A KEGG organism pathway
Organism: Streptococcus urinalis (Prokaryotes > Bacteria > Bacilli > Streptococcus) (part 1 of 4)
The steps and any description are KEGG's general ones. This genome's genes are matched to them by orthology.

Reaction sequence 1:
1. Acetyl-[acyl-carrier protein] + Malonyl-[acyl-carrier protein] <=> Acetoacetyl-[acp]. Acetyl-[acyl-carrier protein] + Malonyl-[acyl-carrier protein] <=> Acetoacetyl-[acp] + CO2 + Acyl-carrier protein (R04355, EC 2.3.1.179). Catalysed by 3-oxoacyl-[acyl-carrier-protein] synthase II: fabF (NCTC13766_01731).
2. Acetoacetyl-[acp] <=> (3R)-3-Hydroxybutanoyl-[acyl-carrier protein]. (3R)-3-Hydroxybutanoyl-[acyl-carrier protein] + NADP+ <=> Acetoacetyl-[acp] + NADPH + H+ (R04533, EC 1.1.1.100). Catalysed by 3-oxoacyl-[acyl-carrier protein] reductase: fabG_3 (NCTC13766_01660), fabG1 (NCTC13766_01732).
3. (3R)-3-Hydroxybutanoyl-[acyl-carrier protein] <=> But-2-enoyl-[acyl-carrier protein]. (3R)-3-Hydroxybutanoyl-[acyl-carrier protein] <=> But-2-enoyl-[acyl-carrier protein] + H2O (R04428, EC 4.2.1.59). Catalysed by 3-hydroxyacyl-[acyl-carrier-protein] dehydratase: fabZ (NCTC13766_01729).
4. But-2-enoyl-[acyl-carrier protein] <=> Butyryl-[acp]. Butyryl-[acp] + NAD+ <=> But-2-enoyl-[acyl-carrier protein] + NADH + H+ (R04429, EC 1.3.1.9). Catalysed by enoyl-[acyl-carrier protein] reductase II: fabK (NCTC13766_01734).
5. Butyryl-[acp] + Malonyl-[acyl-carrier protein] <=> 3-Oxohexanoyl-[acp]. Butyryl-[acp] + Malonyl-[acyl-carrier protein] <=> 3-Oxohexanoyl-[acp] + CO2 + Acyl-carrier protein (R04952, EC 2.3.1.179). Catalysed by 3-oxoacyl-[acyl-carrier-protein] synthase II: fabF.
6. 3-Oxohexanoyl-[acp] <=> (3R)-3-Hydroxyhexanoyl-[acyl-carrier protein]. (3R)-3-Hydroxyhexanoyl-[acyl-carrier protein] + NADP+ <=> 3-Oxohexanoyl-[acp] + NADPH + H+ (R04953, EC 1.1.1.100). Catalysed by 3-oxoacyl-[acyl-carrier protein] reductase: fabG_3, fabG1.
7. (3R)-3-Hydroxyhexanoyl-[acyl-carrier protein] <=> trans-Hex-2-enoyl-[acp]. (3R)-3-Hydroxyhexanoyl-[acyl-carrier protein] <=> trans-Hex-2-enoyl-[acp] + H2O (R04954, EC 4.2.1.59). Catalysed by 3-hydroxyacyl-[acyl-carrier-protein] dehydratase: fabZ.
8. trans-Hex-2-enoyl-[acp] <=> Hexanoyl-[acp]. Hexanoyl-[acp] + NAD+ <=> trans-Hex-2-enoyl-[acp] + NADH + H+ (R04955, EC 1.3.1.9). Catalysed by enoyl-[acyl-carrier protein] reductase II: fabK.
9. Hexanoyl-[acp] + Malonyl-[acyl-carrier protein] <=> 3-Oxooctanoyl-[acp]. Hexanoyl-[acp] + Malonyl-[acyl-carrier protein] <=> 3-Oxooctanoyl-[acp] + CO2 + Acyl-carrier protein (R04957, EC 2.3.1.179). Catalysed by 3-oxoacyl-[acyl-carrier-protein] synthase II: fabF.
10. 3-Oxooctanoyl-[acp] <=> (3R)-3-Hydroxyoctanoyl-[acyl-carrier protein]. (3R)-3-Hydroxyoctanoyl-[acyl-carrier protein] + NADP+ <=> 3-Oxooctanoyl-[acp] + NADPH + H+ (R04536, EC 1.1.1.100). Catalysed by 3-oxoacyl-[acyl-carrier protein] reductase: fabG_3, fabG1.
11. (3R)-3-Hydroxyoctanoyl-[acyl-carrier protein] <=> trans-Oct-2-enoyl-[acp]. (3R)-3-Hydroxyoctanoyl-[acyl-carrier protein] <=> trans-Oct-2-enoyl-[acp] + H2O (R04537, EC 4.2.1.59). Catalysed by 3-hydroxyacyl-[acyl-carrier-protein] dehydratase: fabZ.
12. trans-Oct-2-enoyl-[acp] <=> Octanoyl-[acp]. Octanoyl-[acp] + NAD+ <=> trans-Oct-2-enoyl-[acp] + NADH + H+ (R04958, EC 1.3.1.9). Catalysed by enoyl-[acyl-carrier protein] reductase II: fabK.
13. Octanoyl-[acp] + Malonyl-[acyl-carrier protein] <=> 3-Oxodecanoyl-[acp]. Octanoyl-[acp] + Malonyl-[acyl-carrier protein] <=> 3-Oxodecanoyl-[acp] + CO2 + Acyl-carrier protein (R04960, EC 2.3.1.179). Catalysed by 3-oxoacyl-[acyl-carrier-protein] synthase II: fabF.
14. 3-Oxodecanoyl-[acp] <=> (3R)-3-Hydroxydecanoyl-[acyl-carrier protein]. (3R)-3-Hydroxydecanoyl-[acyl-carrier protein] + NADP+ <=> 3-Oxodecanoyl-[acp] + NADPH (R04534, EC 1.1.1.100). Catalysed by 3-oxoacyl-[acyl-carrier protein] reductase: fabG_3, fabG1.
15. (3R)-3-Hydroxydecanoyl-[acyl-carrier protein] <=> trans-Dec-2-enoyl-[acp]. (3R)-3-Hydroxydecanoyl-[acyl-carrier protein] <=> trans-Dec-2-enoyl-[acp] + H2O (R04535, EC 4.2.1.59). Catalysed by 3-hydroxyacyl-[acyl-carrier-protein] dehydratase: fabZ.
16. trans-Dec-2-enoyl-[acp] <=> Decanoyl-[acp]. Decanoyl-[acp] + NAD+ <=> trans-Dec-2-enoyl-[acp] + NADH + H+ (R04961, EC 1.3.1.9). Catalysed by enoyl-[acyl-carrier protein] reductase II: fabK.
17. Decanoyl-[acp] + Malonyl-[acyl-carrier protein] <=> 3-Oxododecanoyl-[acp]. Decanoyl-[acp] + Malonyl-[acyl-carrier protein] <=> 3-Oxododecanoyl-[acp] + CO2 + Acyl-carrier protein (R04963, EC 2.3.1.179). Catalysed by 3-oxoacyl-[acyl-carrier-protein] synthase II: fabF.
18. 3-Oxododecanoyl-[acp] <=> (3R)-3-Hydroxydodecanoyl-[acyl-carrier protein]. (3R)-3-Hydroxydodecanoyl-[acyl-carrier protein] + NADP+ <=> 3-Oxododecanoyl-[acp] + NADPH + H+ (R04964, EC 1.1.1.100). Catalysed by 3-oxoacyl-[acyl-carrier protein] reductase: fabG_3, fabG1.
19. (3R)-3-Hydroxydodecanoyl-[acyl-carrier protein] <=> trans-Dodec-2-enoyl-[acp]. (3R)-3-Hydroxydodecanoyl-[acyl-carrier protein] <=> trans-Dodec-2-enoyl-[acp] + H2O (R04965, EC 4.2.1.59). Catalysed by 3-hydroxyacyl-[acyl-carrier-protein] dehydratase: fabZ.
20. trans-Dodec-2-enoyl-[acp] <=> Dodecanoyl-[acyl-carrier protein]. Dodecanoyl-[acyl-carrier protein] + NAD+ <=> trans-Dodec-2-enoyl-[acp] + NADH + H+ (R04724, EC 1.3.1.9). Catalysed by enoyl-[acyl-carrier protein] reductase II: fabK.
21. Dodecanoyl-[acyl-carrier protein] + Malonyl-[acyl-carrier protein] <=> 3-Oxotetradecanoyl-[acp]. Dodecanoyl-[acyl-carrier protein] + Malonyl-[acyl-carrier protein] <=> 3-Oxotetradecanoyl-[acp] + CO2 + Acyl-carrier protein (R04726, EC 2.3.1.179). Catalysed by 3-oxoacyl-[acyl-carrier-protein] synthase II: fabF.
22. 3-Oxotetradecanoyl-[acp] <=> (3R)-3-Hydroxytetradecanoyl-[acyl-carrier protein]. (3R)-3-Hydroxytetradecanoyl-[acyl-carrier protein] + NADP+ <=> 3-Oxotetradecanoyl-[acp] + NADPH + H+ (R04566, EC 1.1.1.100). Catalysed by 3-oxoacyl-[acyl-carrier protein] reductase: fabG_3, fabG1.
23. (3R)-3-Hydroxytetradecanoyl-[acyl-carrier protein] <=> trans-Tetradec-2-enoyl-[acp]. (3R)-3-Hydroxytetradecanoyl-[acyl-carrier protein] <=> trans-Tetradec-2-enoyl-[acp] + H2O (R04568, EC 4.2.1.59). Catalysed by 3-hydroxyacyl-[acyl-carrier-protein] dehydratase: fabZ.
24. trans-Tetradec-2-enoyl-[acp] <=> Tetradecanoyl-[acp]. Tetradecanoyl-[acp] + NAD+ <=> trans-Tetradec-2-enoyl-[acp] + NADH + H+ (R04966, EC 1.3.1.9). Catalysed by enoyl-[acyl-carrier protein] reductase II: fabK.
25. Tetradecanoyl-[acp] + Malonyl-[acyl-carrier protein] <=> 3-Oxohexadecanoyl-[acp]. Tetradecanoyl-[acp] + Malonyl-[acyl-carrier protein] <=> 3-Oxohexadecanoyl-[acp] + CO2 + Acyl-carrier protein (R04968, EC 2.3.1.179). Catalysed by 3-oxoacyl-[acyl-carrier-protein] synthase II: fabF.
26. 3-Oxohexadecanoyl-[acp] <=> (3R)-3-Hydroxypalmitoyl-[acyl-carrier protein]. (3R)-3-Hydroxypalmitoyl-[acyl-carrier protein] + NADP+ <=> 3-Oxohexadecanoyl-[acp] + NADPH + H+ (R04543, EC 1.1.1.100). Catalysed by 3-oxoacyl-[acyl-carrier protein] reductase: fabG_3, fabG1.
27. (3R)-3-Hydroxypalmitoyl-[acyl-carrier protein] <=> trans-Hexadec-2-enoyl-[acp]. (3R)-3-Hydroxypalmitoyl-[acyl-carrier protein] <=> trans-Hexadec-2-enoyl-[acp] + H2O (R04544, EC 4.2.1.59). Catalysed by 3-hydroxyacyl-[acyl-carrier-protein] dehydratase: fabZ.
28. trans-Hexadec-2-enoyl-[acp] <=> Hexadecanoyl-[acp]. Hexadecanoyl-[acp] + NAD+ <=> trans-Hexadec-2-enoyl-[acp] + NADH + H+ (R04969, EC 1.3.1.9). Catalysed by enoyl-[acyl-carrier protein] reductase II: fabK.

Reaction sequence 2:
1. 5-Phospho-alpha-D-ribose 1-diphosphate + L-Glutamine <=> 5-Phosphoribosylamine. 5-Phosphoribosylamine + Diphosphate + L-Glutamate <=> L-Glutamine + 5-Phospho-alpha-D-ribose 1-diphosphate + H2O (R01072, EC 2.4.2.14). Catalysed by amidophosphoribosyltransferase: purF (NCTC13766_02231).
2. 5-Phosphoribosylamine <=> 5'-Phosphoribosylglycinamide. ATP + 5-Phosphoribosylamine + Glycine <=> ADP + Orthophosphate + 5'-Phosphoribosylglycinamide (R04144, EC 6.3.4.13). Catalysed by phosphoribosylamine---glycine ligase: purD (NCTC13766_02227).
3. 5'-Phosphoribosylglycinamide <=> 5'-Phosphoribosyl-N-formylglycinamide. 10-Formyltetrahydrofolate + 5'-Phosphoribosylglycinamide <=> Tetrahydrofolate + 5'-Phosphoribosyl-N-formylglycinamide (R04325, EC 2.1.2.2). Catalysed by phosphoribosylglycinamide formyltransferase 1: purN (NCTC13766_02229).
4. 5'-Phosphoribosyl-N-formylglycinamide <=> 2-(Formamido)-N1-(5'-phosphoribosyl)acetamidine. ATP + 5'-Phosphoribosyl-N-formylglycinamide + L-Glutamine + H2O <=> ADP + Orthophosphate + 2-(Formamido)-N1-(5'-phosphoribosyl)acetamidine + L-Glutamate (R04463, EC 6.3.5.3). Catalysed by phosphoribosylformylglycinamidine synthase: purL (NCTC13766_02232).
5. 2-(Formamido)-N1-(5'-phosphoribosyl)acetamidine <=> Aminoimidazole ribotide. ATP + 2-(Formamido)-N1-(5'-phosphoribosyl)acetamidine <=> ADP + Orthophosphate + Aminoimidazole ribotide (R04208, EC 6.3.3.1). Catalysed by phosphoribosylformylglycinamidine cyclo-ligase: purM (NCTC13766_02230).
6. Aminoimidazole ribotide <=> 5-Carboxyamino-1-(5-phospho-D-ribosyl)imidazole. ATP + Aminoimidazole ribotide + HCO3- <=> ADP + Orthophosphate + 5-Carboxyamino-1-(5-phospho-D-ribosyl)imidazole (R07404, EC 6.3.4.18). Catalysed by 5-(carboxyamino)imidazole ribonucleotide synthase: purK (NCTC13766_02225).
7. 5-Carboxyamino-1-(5-phospho-D-ribosyl)imidazole <=> 1-(5-Phospho-D-ribosyl)-5-amino-4-imidazolecarboxylate (R07405, EC 5.4.99.18). Catalysed by 5-(carboxyamino)imidazole ribonucleotide mutase: purE (NCTC13766_02226).
8. 1-(5-Phospho-D-ribosyl)-5-amino-4-imidazolecarboxylate <=> 1-(5'-Phosphoribosyl)-5-amino-4-(N-succinocarboxamide)-imidazole. ATP + 1-(5-Phospho-D-ribosyl)-5-amino-4-imidazolecarboxylate + L-Aspartate <=> ADP + Orthophosphate + 1-(5'-Phosphoribosyl)-5-amino-4-(N-succinocarboxamide)-imidazole (R04591, EC 6.3.2.6). Catalysed by phosphoribosylaminoimidazole-succinocarboxamide synthase: purC (NCTC13766_02233).
9. 1-(5'-Phosphoribosyl)-5-amino-4-(N-succinocarboxamide)-imidazole <=> 1-(5'-Phosphoribosyl)-5-amino-4-imidazolecarboxamide. 1-(5'-Phosphoribosyl)-5-amino-4-(N-succinocarboxamide)-imidazole <=> Fumarate + 1-(5'-Phosphoribosyl)-5-amino-4-imidazolecarboxamide (R04559, EC 4.3.2.2). Catalysed by adenylosuccinate lyase: purB (NCTC13766_02223).
10. 1-(5'-Phosphoribosyl)-5-amino-4-imidazolecarboxamide <=> 1-(5'-Phosphoribosyl)-5-formamido-4-imidazolecarboxamide. 10-Formyltetrahydrofolate + 1-(5'-Phosphoribosyl)-5-amino-4-imidazolecarboxamide <=> Tetrahydrofolate + 1-(5'-Phosphoribosyl)-5-formamido-4-imidazolecarboxamide (R04560, EC 2.1.2.3). Catalysed by phosphoribosylaminoimidazolecarboxamide formyltransferase / IMP cyclohydrolase: purH (NCTC13766_02228).
11. 1-(5'-Phosphoribosyl)-5-formamido-4-imidazolecarboxamide <=> IMP. IMP + H2O <=> 1-(5'-Phosphoribosyl)-5-formamido-4-imidazolecarboxamide (R01127, EC 3.5.4.10). Catalysed by phosphoribosylaminoimidazolecarboxamide formyltransferase / IMP cyclohydrolase: purH.

Reaction sequence 3:
1. alpha-D-Glucose <=> alpha-D-Glucose 6-phosphate. ATP + alpha-D-Glucose <=> ADP + alpha-D-Glucose 6-phosphate (R01786, EC 2.7.1.2). Catalysed by glucokinase: glcK (NCTC13766_00537).
2. alpha-D-Glucose 6-phosphate <=> D-Fructose 6-phosphate (R13199, EC 5.3.1.9). Catalysed by glucose-6-phosphate isomerase: pgi (NCTC13766_00129).
3. D-Fructose 6-phosphate <=> D-Fructose 1,6-bisphosphate. ATP + D-Fructose 6-phosphate <=> ADP + D-Fructose 1,6-bisphosphate (R00756, EC 2.7.1.11). Catalysed by 6-phosphofructokinase 1: pfkA (NCTC13766_01270).
4. D-Fructose 1,6-bisphosphate <=> Glycerone phosphate + D-Glyceraldehyde 3-phosphate (R01068, EC 4.1.2.13). Catalysed by fructose-bisphosphate aldolase, class II: fba_1 (NCTC13766_00325).
5. Glycerone phosphate <=> D-Glyceraldehyde 3-phosphate. D-Glyceraldehyde 3-phosphate <=> Glycerone phosphate (R01015, EC 5.3.1.1). Catalysed by triosephosphate isomerase (TIM): tpiA (NCTC13766_01449), NCTC13766_01847.
6. D-Glyceraldehyde 3-phosphate <=> 3-Phospho-D-glyceroyl phosphate. D-Glyceraldehyde 3-phosphate + Orthophosphate + NAD+ <=> 3-Phospho-D-glyceroyl phosphate + NADH + H+ (R01061, EC 1.2.1.12). Catalysed by glyceraldehyde 3-phosphate dehydrogenase (phosphorylating): gapA (NCTC13766_00187).
7. 3-Phospho-D-glyceroyl phosphate <=> 3-Phospho-D-glycerate. ATP + 3-Phospho-D-glycerate <=> ADP + 3-Phospho-D-glyceroyl phosphate (R01512, EC 2.7.2.3). Catalysed by phosphoglycerate kinase: pgk (NCTC13766_00189).
8. 3-Phospho-D-glycerate <=> 2-Phospho-D-glycerate. 2-Phospho-D-glycerate <=> 3-Phospho-D-glycerate (R01518, EC 5.4.2.11). Catalysed by 2,3-bisphosphoglycerate-dependent phosphoglycerate mutase: gpmA_1 (NCTC13766_00582).
9. 2-Phospho-D-glycerate <=> Phosphoenolpyruvate. 2-Phospho-D-glycerate <=> Phosphoenolpyruvate + H2O (R00658, EC 4.2.1.11). Catalysed by enolase 1/2/3: eno (NCTC13766_00870).
10. Phosphoenolpyruvate <=> Pyruvate. ATP + Pyruvate <=> ADP + Phosphoenolpyruvate (R00200, EC 2.7.1.40). Catalysed by pyruvate kinase: pyk (NCTC13766_01269).

Reaction sequence 4:
1. ADP <=> dADP. dADP + Thioredoxin disulfide + H2O <=> Thioredoxin + ADP (R02017, EC 1.17.4.1). Catalysed by ribonucleoside-diphosphate reductase alpha chain: nrdE.2 (NCTC13766_00633); ribonucleoside-diphosphate reductase beta chain: nrdF2 (NCTC13766_00632).
2. dADP <=> dATP. ATP + dADP <=> ADP + dATP (R01137, EC 2.7.4.6). Catalysed by nucleoside-diphosphate kinase: ndk (NCTC13766_01335).
3. New starting compound: GDP <=> dGDP. dGDP + Thioredoxin disulfide + H2O <=> GDP + Thioredoxin (R02019, EC 1.17.4.1). Catalysed by ribonucleoside-diphosphate reductase alpha chain: nrdE.2; ribonucleoside-diphosphate reductase beta chain: nrdF2.
4. dGDP <=> dGTP. ATP + dGDP <=> ADP + dGTP (R01857, EC 2.7.4.6). Catalysed by nucleoside-diphosphate kinase: ndk.
5. New starting compound: CDP <=> dCDP. dCDP + Thioredoxin disulfide + H2O <=> Thioredoxin + CDP (R02024, EC 1.17.4.1). Catalysed by ribonucleoside-diphosphate reductase alpha chain: nrdE.2; ribonucleoside-diphosphate reductase beta chain: nrdF2.
6. dCDP <=> dCTP. ATP + dCDP <=> ADP + dCTP (R02326, EC 2.7.4.6). Catalysed by nucleoside-diphosphate kinase: ndk.
7. New starting compound: UDP <=> dUDP. dUDP + Thioredoxin disulfide + H2O <=> Thioredoxin + UDP (R02018, EC 1.17.4.1). Catalysed by ribonucleoside-diphosphate reductase alpha chain: nrdE.2; ribonucleoside-diphosphate reductase beta chain: nrdF2.
8. dUDP <=> dUTP. ATP + dUDP <=> ADP + dUTP (R02331, EC 2.7.4.6). Catalysed by nucleoside-diphosphate kinase: ndk.

Reaction sequence 5:
1. D-Fructose 6-phosphate <=> D-Glucosamine 6-phosphate. L-Glutamine + D-Fructose 6-phosphate <=> L-Glutamate + D-Glucosamine 6-phosphate (R00768, EC 2.6.1.16). Catalysed by glutamine---fructose-6-phosphate transaminase (isomerizing): glmS (NCTC13766_01267).
2. D-Glucosamine 6-phosphate <=> alpha-D-Glucosamine 1-phosphate. alpha-D-Glucosamine 1-phosphate <=> D-Glucosamine 6-phosphate (R02060, EC 5.4.2.10). Catalysed by phosphoglucosamine mutase: glmM (NCTC13766_01341).
3. alpha-D-Glucosamine 1-phosphate <=> N-Acetyl-alpha-D-glucosamine 1-phosphate. Acetyl-CoA + alpha-D-Glucosamine 1-phosphate <=> CoA + N-Acetyl-alpha-D-glucosamine 1-phosphate (R05332, EC 2.3.1.157). Catalysed by bifunctional UDP-N-acetylglucosamine pyrophosphorylase / glucosamine-1-phosphate N-acetyltransferase: glmU (NCTC13766_01658).
4. N-Acetyl-alpha-D-glucosamine 1-phosphate <=> UDP-N-acetyl-alpha-D-glucosamine. UTP + N-Acetyl-alpha-D-glucosamine 1-phosphate <=> Diphosphate + UDP-N-acetyl-alpha-D-glucosamine (R00416, EC 2.7.7.23). Catalysed by bifunctional UDP-N-acetylglucosamine pyrophosphorylase / glucosamine-1-phosphate N-acetyltransferase: glmU.
5. UDP-N-acetyl-alpha-D-glucosamine <=> UDP-N-acetyl-3-(1-carboxyvinyl)-D-glucosamine. Phosphoenolpyruvate + UDP-N-acetyl-alpha-D-glucosamine <=> UDP-N-acetyl-3-(1-carboxyvinyl)-D-glucosamine + Orthophosphate (R00660, EC 2.5.1.7). Catalysed by UDP-N-acetylglucosamine 1-carboxyvinyltransferase: murA1 (NCTC13766_00646), murAA (NCTC13766_00888).
6. UDP-N-acetyl-3-(1-carboxyvinyl)-D-glucosamine <=> UDP-N-acetylmuramate. UDP-N-acetylmuramate + NAD+ <=> UDP-N-acetyl-3-(1-carboxyvinyl)-D-glucosamine + NADH + H+ (R03191, EC 1.3.1.98). Catalysed by UDP-N-acetylmuramate dehydrogenase: murB (NCTC13766_01020). Alternatively: UDP-N-acetylmuramate + NADP+ <=> UDP-N-acetyl-3-(1-carboxyvinyl)-D-glucosamine + NADPH + H+ (R03192, EC 1.3.1.98). Catalysed by UDP-N-acetylmuramate dehydrogenase: murB.

Reaction sequence 6:
1. L-Aspartate <=> 4-Phospho-L-aspartate. ATP + L-Aspartate <=> ADP + 4-Phospho-L-aspartate (R00480, EC 2.7.2.4). Catalysed by aspartate kinase: thrA (NCTC13766_01809).
2. 4-Phospho-L-aspartate <=> L-Aspartate 4-semialdehyde. L-Aspartate 4-semialdehyde + Orthophosphate + NADP+ <=> 4-Phospho-L-aspartate + NADPH + H+ (R02291, EC 1.2.1.11). Catalysed by aspartate-semialdehyde dehydrogenase: asd (NCTC13766_01194).
3. L-Aspartate 4-semialdehyde <=> L-Homoserine. L-Homoserine + NAD+ <=> L-Aspartate 4-semialdehyde + NADH + H+ (R01773, EC 1.1.1.3). Catalysed by homoserine dehydrogenase: hom (NCTC13766_01011). Alternatively: L-Homoserine + NADP+ <=> L-Aspartate 4-semialdehyde + NADPH + H+ (R01775, EC 1.1.1.3). Catalysed by homoserine dehydrogenase: hom.
4. L-Homoserine <=> O-Phospho-L-homoserine. ATP + L-Homoserine <=> ADP + O-Phospho-L-homoserine (R01771, EC 2.7.1.39). Catalysed by homoserine kinase: thrB (NCTC13766_01012).
5. O-Phospho-L-homoserine <=> L-Threonine. O-Phospho-L-homoserine + H2O <=> L-Threonine + Orthophosphate (R01466, EC 4.2.3.1). Catalysed by threonine synthase: thrC (NCTC13766_02213).

Reaction sequence 7:
1. UDP <=> dUDP. Reaction R02018 (nrdE.2, nrdF2), as in step 7 of reaction sequence 4.
2. dUDP <=> dUTP. Reaction R02331 (ndk), as in step 8 of reaction sequence 4.
3. dUTP <=> dUMP. dUTP + H2O <=> dUMP + Diphosphate (R02100, EC 3.6.1.23). Catalysed by dUTP diphosphatase: dut (NCTC13766_00143).
4. dUMP <=> dTMP. dUMP + 5,10-Methylenetetrahydrofolate <=> Dihydrofolate + dTMP (R02101, EC 2.1.1.45). Catalysed by thymidylate synthase: thyA (NCTC13766_00983).
5. dTMP <=> dTDP. ATP + dTMP <=> ADP + dTDP (R02094, EC 2.7.4.9). Catalysed by dTMP kinase: tmk (NCTC13766_01681).
6. dTDP <=> dTTP. ATP + dTDP <=> ADP + dTTP (R02093, EC 2.7.4.6). Catalysed by nucleoside-diphosphate kinase: ndk.

Reaction sequence 8:
1. IMP <=> Xanthosine 5'-phosphate. IMP + NAD+ + H2O <=> Xanthosine 5'-phosphate + NADH + H+ (R01130, EC 1.1.1.205). Catalysed by IMP dehydrogenase: guaB (NCTC13766_02302).
2. Xanthosine 5'-phosphate <=> GMP. ATP + Xanthosine 5'-phosphate + Ammonia <=> AMP + Diphosphate + GMP (R01230, EC 6.3.5.2). Catalysed by GMP synthase (glutamine-hydrolysing): guaA (NCTC13766_01096). Alternatively: ATP + Xanthosine 5'-phosphate + L-Glutamine + H2O <=> AMP + Diphosphate + GMP + L-Glutamate (R01231, EC 6.3.5.2). Catalysed by GMP synthase (glutamine-hydrolysing): guaA.
3. GMP <=> GDP. ATP + GMP <=> ADP + GDP (R00332, EC 2.7.4.8). Catalysed by guanylate kinase: gmk (NCTC13766_00457).
4. GDP <=> GTP. ATP + GDP <=> ADP + GTP (R00330, EC 2.7.4.6). Catalysed by nucleoside-diphosphate kinase: ndk.

Reaction sequence 9:
1. UMP <=> UDP. ATP + UMP <=> ADP + UDP (R00158, EC 2.7.4.22). Catalysed by uridylate kinase: pyrH (NCTC13766_01645).
2. UDP <=> UTP. ATP + UDP <=> ADP + UTP (R00156, EC 2.7.4.6). Catalysed by nucleoside-diphosphate kinase: ndk.
3. UTP <=> CTP. ATP + UTP + Ammonia <=> ADP + Orthophosphate + CTP (R00571, EC 6.3.4.2). Catalysed by CTP synthase: pyrG (NCTC13766_01791). Alternatively: ATP + UTP + L-Glutamine + H2O <=> ADP + Orthophosphate + CTP + L-Glutamate (R00573, EC 6.3.4.2). Catalysed by CTP synthase: pyrG.
4. CTP <=> CDP. ATP + CDP <=> ADP + CTP (R00570, EC 2.7.4.6). Catalysed by nucleoside-diphosphate kinase: ndk.

Reaction sequence 10:
1. D-Fructose 6-phosphate + D-Glyceraldehyde 3-phosphate <=> D-Erythrose 4-phosphate + D-Xylulose 5-phosphate (R01067, EC 2.2.1.1). Catalysed by transketolase: tktB (NCTC13766_00426).
2. D-Erythrose 4-phosphate + D-Fructose 6-phosphate <=> Sedoheptulose 7-phosphate + D-Glyceraldehyde 3-phosphate. Sedoheptulose 7-phosphate + D-Glyceraldehyde 3-phosphate <=> D-Erythrose 4-phosphate + D-Fructose 6-phosphate (R08575, EC 2.2.1.2). Catalysed by transaldolase: tal_1 (NCTC13766_00425), tal_2 (NCTC13766_01837).
3. Sedoheptulose 7-phosphate + D-Glyceraldehyde 3-phosphate <=> D-Ribose 5-phosphate + D-Xylulose 5-phosphate (R01641, EC 2.2.1.1). Catalysed by transketolase: tktB.
4. D-Xylulose 5-phosphate <=> D-Ribulose 5-phosphate. D-Ribulose 5-phosphate <=> D-Xylulose 5-phosphate (R01529, EC 5.1.3.1). Catalysed by ribulose-phosphate 3-epimerase: rpe (NCTC13766_00178).
5. D-Ribulose 5-phosphate <=> D-Ribose 5-phosphate. D-Ribose 5-phosphate <=> D-Ribulose 5-phosphate (R01056, EC 5.3.1.6). Catalysed by ribose 5-phosphate isomerase A: rpiA (NCTC13766_01306).

Reaction sequence 11:
1. Ascorbate <=> L-Ascorbate 6-phosphate. Protein N(pi)-phospho-L-histidine + Ascorbate <=> Protein histidine + L-Ascorbate 6-phosphate (R07671, EC 2.7.1.194). Catalysed by ascorbate PTS system EIIA or EIIAB component: ulaC (NCTC13766_00097), cmtB (NCTC13766_01840); ascorbate PTS system EIIB component: ulaB_1 (NCTC13766_00096), ulaB_2 (NCTC13766_01839); ascorbate PTS system EIIC component: ulaA (NCTC13766_00095), sgaT1 (NCTC13766_01838).
2. L-Ascorbate 6-phosphate <=> 3-Dehydro-L-gulonate 6-phosphate. L-Ascorbate 6-phosphate + H2O <=> 3-Dehydro-L-gulonate 6-phosphate (R07677, EC 3.1.1.-). Catalysed by L-ascorbate 6-phosphate lactonase: ulaG (NCTC13766_00105).
3. 3-Dehydro-L-gulonate 6-phosphate <=> L-Xylulose 5-phosphate. 3-Dehydro-L-gulonate 6-phosphate + H+ <=> L-Xylulose 5-phosphate + CO2 (R07125, EC 4.1.1.85). Catalysed by 3-dehydro-L-gulonate-6-phosphate decarboxylase: ulaD_1 (NCTC13766_00098).
4. L-Xylulose 5-phosphate <=> L-Ribulose 5-phosphate. L-Ribulose 5-phosphate <=> L-Xylulose 5-phosphate (R03244, EC 5.1.3.22). Catalysed by L-ribulose-5-phosphate 3-epimerase: ulaD_2 (NCTC13766_00099).
5. L-Ribulose 5-phosphate <=> D-Xylulose 5-phosphate (R05850, EC 5.1.3.4). Catalysed by L-ribulose-5-phosphate 4-epimerase: araD (NCTC13766_00100).

Reaction sequence 12:
1. IMP <=> N6-(1,2-Dicarboxyethyl)-AMP. GTP + IMP + L-Aspartate <=> GDP + Orthophosphate + N6-(1,2-Dicarboxyethyl)-AMP (R01135, EC 6.3.4.4). Catalysed by adenylosuccinate synthase: purA (NCTC13766_02038).
2. N6-(1,2-Dicarboxyethyl)-AMP <=> AMP. N6-(1,2-Dicarboxyethyl)-AMP <=> Fumarate + AMP (R01083, EC 4.3.2.2). Catalysed by adenylosuccinate lyase: purB.
3. AMP <=> ADP. ATP + AMP <=> 2 ADP (R00127, EC 2.7.4.3). Catalysed by adenylate kinase: adk (NCTC13766_02189).
4. ADP <=> ATP. ATP + NDP <=> ADP + Nucleoside triphosphate (R00331, EC 2.7.4.6). Catalysed by nucleoside-diphosphate kinase: ndk.

Reaction sequence 13:
1. Tetrahydrofolate <=> 5,10-Methylenetetrahydrofolate. 5,10-Methylenetetrahydrofolate + Glycine + H2O <=> Tetrahydrofolate + L-Serine (R00945, EC 2.1.2.1). Catalysed by glycine hydroxymethyltransferase: glyA (NCTC13766_01066).
2. 5,10-Methylenetetrahydrofolate <=> 5,10-Methenyltetrahydrofolate. 5,10-Methylenetetrahydrofolate + NADP+ <=> 5,10-Methenyltetrahydrofolate + NADPH (R01220, EC 1.5.1.5). Catalysed by methylenetetrahydrofolate dehydrogenase (NADP+) / methenyltetrahydrofolate cyclohydrolase: folD (NCTC13766_00560).
3. 5,10-Methenyltetrahydrofolate <=> 10-Formyltetrahydrofolate. 5,10-Methenyltetrahydrofolate + H2O <=> 10-Formyltetrahydrofolate + H+ (R01655, EC 3.5.4.9). Catalysed by methylenetetrahydrofolate dehydrogenase (NADP+) / methenyltetrahydrofolate cyclohydrolase: folD.
4. 10-Formyltetrahydrofolate <=> Tetrahydrofolate. Tetrahydrofolate + Formate + ATP <=> ADP + Orthophosphate + 10-Formyltetrahydrofolate (R00943, EC 6.3.4.3). Catalysed by formate--tetrahydrofolate ligase: fhs1 (NCTC13766_01202).

Reaction sequence 14:
1. Pantothenate <=> D-4'-Phosphopantothenate. ATP + Pantothenate <=> ADP + D-4'-Phosphopantothenate (R03018, EC 2.7.1.33). Catalysed by type I pantothenate kinase: coaA (NCTC13766_01220).
2. D-4'-Phosphopantothenate <=> (R)-4'-Phosphopantothenoyl-L-cysteine. CTP + D-4'-Phosphopantothenate + L-Cysteine <=> CMP + Diphosphate + (R)-4'-Phosphopantothenoyl-L-cysteine (R04231, EC 6.3.2.5). Catalysed by phosphopantothenate---cysteine ligase (CTP): coaB (NCTC13766_01210).
3. (R)-4'-Phosphopantothenoyl-L-cysteine <=> Pantetheine 4'-phosphate. (R)-4'-Phosphopantothenoyl-L-cysteine <=> Pantetheine 4'-phosphate + CO2 (R03269, EC 4.1.1.36). Catalysed by phosphopantothenoylcysteine decarboxylase: coaBC (NCTC13766_01211).
4. Pantetheine 4'-phosphate <=> Dephospho-CoA. ATP + Pantetheine 4'-phosphate <=> Diphosphate + Dephospho-CoA (R03035, EC 2.7.7.3). Catalysed by pantetheine-phosphate adenylyltransferase: coaD (NCTC13766_00519).
5. Dephospho-CoA <=> CoA. ATP + Dephospho-CoA <=> ADP + CoA (R00130, EC 2.7.1.24). Catalysed by dephospho-CoA kinase: coaE (NCTC13766_01628).

Reaction sequence 15 (genes listed for only part of it):
1. Acetyl-CoA <=> Malonyl-CoA. ATP + Acetyl-CoA + HCO3- <=> ADP + Orthophosphate + Malonyl-CoA (R00742, EC 6.4.1.2). Catalysed by acetyl-CoA carboxylase, biotin carboxylase subunit: accC (NCTC13766_01728); acetyl-CoA carboxylase carboxyl transferase subunit alpha: accA (NCTC13766_01726); acetyl-CoA carboxylase carboxyl transferase subunit beta: accD (NCTC13766_01727); acetyl-CoA carboxylase biotin carboxyl carrier protein: accB (NCTC13766_01730).
2. Malonyl-CoA <=> Malonyl-[acyl-carrier protein]. Malonyl-CoA + Acyl-carrier protein <=> CoA + Malonyl-[acyl-carrier protein] (R01626, EC 2.3.1.39). Catalysed by [acyl-carrier-protein] S-malonyltransferase: fabD (NCTC13766_01733).
3. From the substrate of step 1: Acetyl-CoA <=> Acetyl-[acyl-carrier protein]. Reaction R01624. No gene is listed for this step.
4. Acetyl-[acyl-carrier protein] + Malonyl-[acyl-carrier protein] <=> Acetoacetyl-[acp]. Reaction R04355 (fabF), as in step 1 of reaction sequence 1.
- Alternative to steps 3-4: Acetyl-CoA + Malonyl-[acyl-carrier protein] <=> Acetoacetyl-[acp]. Acetyl-CoA + Malonyl-[acyl-carrier protein] <=> Acetoacetyl-[acp] + CoA + CO2 (R10707, EC 2.3.1.180). Catalysed by 3-oxoacyl-[acyl-carrier-protein] synthase III: fabH (NCTC13766_01736).

Reaction sequence 16:
1. D-Glucose 1-phosphate <=> dTDP-glucose. dTTP + D-Glucose 1-phosphate <=> Diphosphate + dTDP-glucose (R02328, EC 2.7.7.24). Catalysed by glucose-1-phosphate thymidylyltransferase: rmlA (NCTC13766_01378).
2. dTDP-glucose <=> dTDP-4-oxo-6-deoxy-D-glucose. dTDP-glucose <=> dTDP-4-oxo-6-deoxy-D-glucose + H2O (R06513, EC 4.2.1.46). Catalysed by dTDP-glucose 4,6-dehydratase: rmlB (NCTC13766_01376).
3. dTDP-4-oxo-6-deoxy-D-glucose <=> dTDP-4-dehydro-beta-L-rhamnose (R06514, EC 5.1.3.13). Catalysed by dTDP-4-dehydrorhamnose 3,5-epimerase: rfbC (NCTC13766_00992), rmlC (NCTC13766_01377).
4. dTDP-4-dehydro-beta-L-rhamnose <=> dTDP-L-rhamnose. dTDP-L-rhamnose + NADP+ <=> dTDP-4-dehydro-beta-L-rhamnose + NADPH + H+ (R02777, EC 1.1.1.133). Catalysed by dTDP-4-dehydrorhamnose reductase: strL (NCTC13766_01404).

Reaction sequence 17 (genes listed for only part of it):
1. D-Glucose 1-phosphate <=> UDP-glucose. UTP + D-Glucose 1-phosphate <=> Diphosphate + UDP-glucose (R00289, EC 2.7.7.9). Catalysed by UTP--glucose-1-phosphate uridylyltransferase: gtaB (NCTC13766_00136).
2. UDP-glucose <=> Amylose. Reaction R00292. No gene is listed for this step.
3. From the substrate of step 1: D-Glucose 1-phosphate <=> ADP-glucose. ATP + D-Glucose 1-phosphate <=> Diphosphate + ADP-glucose (R00948, EC 2.7.7.27). Catalysed by glucose-1-phosphate adenylyltransferase: glgC_1 (NCTC13766_00876), glgC_2 (NCTC13766_00877).
4. ADP-glucose <=> Amylose. ADP-glucose + Amylose <=> ADP + Amylose (R02421, EC 2.4.1.21). Catalysed by starch synthase: glgA (NCTC13766_00878).
5. Amylose <=> Starch (R02110, EC 2.4.1.18). Catalysed by 1,4-alpha-glucan branching enzyme: glgB (NCTC13766_00875).

This pathway is Metabolic pathways - Streptococcus urinalis.
KEGG pathway surn01100
Class: Pathway map
